Cardiolipin Biosynthesis CL(22:5(4Z,7Z,10Z,13Z,16Z)/18:1(9Z)/22:6(4Z,7Z,10Z,13Z,16Z,19Z)/18:0) (SMP0241402)

Organism: Homo sapiens
Category: Metabolite Pathway / Metabolic

Description:
Cardiolipin (CL) is an important component of the inner mitochondrial membrane where it constitutes about 20% of the total lipid composition. It is essential for the optimal function of numerous enzymes that are involved in mitochondrial energy metabolism (Wikipedia). Cardiolipin biosynthesis occurs mainly in the mitochondria, but there also exists an alternative synthesis route for CDP-diacylglycerol that takes place in the endoplasmic reticulum. This second route may supplement this pathway. All membrane-localized enzymes are coloured dark green in the image. First, dihydroxyacetone phosphate (or glycerone phosphate) from glycolysis is used by the cytosolic enzyme glycerol-3-phosphate dehydrogenase [NAD(+)] to synthesize sn-glycerol 3-phosphate. Second, the mitochondrial outer membrane enzyme glycerol-3-phosphate acyltransferase esterifies an acyl-group to the sn-1 position of sn-glycerol 3-phosphate to form 1-acyl-sn-glycerol 3-phosphate (lysophosphatidic acid or LPA). Third, the enzyme 1-acyl-sn-glycerol-3-phosphate acyltransferase converts LPA into phosphatidic acid (PA or 1,2-diacyl-sn-glycerol 3-phosphate) by esterifying an acyl-group to the sn-2 position of the glycerol backbone. PA is then transferred to the inner mitochondrial membrane to continue cardiolipin synthesis. Fourth, magnesium-dependent phosphatidate cytidylyltransferase catalyzes the conversion of PA into CDP-diacylglycerol. Fifth, CDP-diacylglycerol--glycerol-3-phosphate 3-phosphatidyltransferase synthesizes phosphatidylglycerophosphate (PGP). Sixth, phosphatidylglycerophosphatase and protein-tyrosine phosphatase dephosphorylates PGP to form phosphatidylglycerol (PG). Last, cardiolipin synthase catalyzes the synthesis of cardiolipin by transferring a phosphatidyl group from a second CDP-diacylglycerol to PG. It requires a divalent metal cation cofactor.

Proteins:
Glycerol-3-phosphate dehydrogenase [NAD(+)], cytoplasmic (GPD1, P21695); 1-Acyl-sn-glycerol-3-phosphate acyltransferase epsilon (AGPAT5, Q9NUQ2); Phosphatidate cytidylyltransferase 2 (CDS2, O95674); CDP-diacylglycerol--glycerol-3-phosphate 3-phosphatidyltransferase, mitochondrial (PGS1, Q32NB8); Phosphatidylglycerophosphatase and protein-tyrosine phosphatase 1 (PTPMT1, Q8WUK0); Cardiolipin synthase (CRLS1, Q9UJA2); Glycerol-3-phosphate acyltransferase

Genes in the diagram:
GPAM

Metabolites:
CDP-DG(22:5(4Z,7Z,10Z,13Z,16Z)/18:1(9Z)); CDP-DG(22:6(4Z,7Z,10Z,13Z,16Z,19Z)/18:0); Coenzyme A; Cytidine monophosphate; Cytidine triphosphate; Dihydroxyacetone phosphate; Glycerol 3-phosphate; Hydrogen Ion; LysoPA(22:5(4Z,7Z,10Z,13Z,16Z)/0:0); NAD; NADH; Oleoyl-CoA; Osbondoyl-CoA; PA(22:5(4Z,7Z,10Z,13Z,16Z)/18:1(9Z)); PG(16:0/16:0); PGP(22:5(4Z,7Z,10Z,13Z,16Z)/18:1(9Z)); Phosphate; Pyrophosphate; Water

Reactions among these elements:
1. Dihydroxyacetone phosphate + NADH => Glycerol 3-phosphate + NAD; catalysed by Glycerol-3-phosphate dehydrogenase [NAD(+)], cytoplasmic (GPD1)
2. Osbondoyl-CoA + Glycerol 3-phosphate => Coenzyme A + LysoPA(22:5(4Z,7Z,10Z,13Z,16Z)/0:0); catalysed by Glycerol-3-phosphate acyltransferase (GPAM)
3. LysoPA(22:5(4Z,7Z,10Z,13Z,16Z)/0:0) + Oleoyl-CoA => PA(22:5(4Z,7Z,10Z,13Z,16Z)/18:1(9Z)) + Coenzyme A; catalysed by 1-Acyl-sn-glycerol-3-phosphate acyltransferase epsilon (AGPAT5)
4. Cytidine triphosphate + PA(22:5(4Z,7Z,10Z,13Z,16Z)/18:1(9Z)) => Pyrophosphate + CDP-DG(22:5(4Z,7Z,10Z,13Z,16Z)/18:1(9Z)); catalysed by Phosphatidate cytidylyltransferase 2 (CDS2)
5. CDP-DG(22:5(4Z,7Z,10Z,13Z,16Z)/18:1(9Z)) + Glycerol 3-phosphate => PGP(22:5(4Z,7Z,10Z,13Z,16Z)/18:1(9Z)) + Cytidine monophosphate; catalysed by CDP-diacylglycerol--glycerol-3-phosphate 3-phosphatidyltransferase, mitochondrial (PGS1)

References:
PMID 16678169, PMID 21173190, PMID 22409430, PMID 18238778, PMID 16460752, PMID 24549054, PMID 7772607, PMID 14702039, PMID 17974005